Valine, leucine and isoleucine biosynthesis in an organism or community that the file does not name
Subsystem of PS_utrecht_gapfilled_RCH2-glucose (NJPBioInfoProjects/bf768_final_project_psimiae_database), a genome-scale metabolic model of an organism or community that the file does not name. It holds 5 reactions.
The model file names no subsystems; reactions are grouped by the subsystem or pathway that their identifiers have in BiGG, VMH, KEGG or MetaCyc, so a group may be only a fragment of its pathway.

1. 2-Oxo-4-methyl-3-carboxypentanoate decarboxylation
   H+ + 2-isopropyl-3-oxosuccinate => CO2 + 4MOP  (cytosol)
   Rhea 25081, 25079; KEGG R01652; MetaNetX MNXR102180

2. pyruvate:2-oxobutanoate acetaldehydetransferase (decarboxylating), EC 2.2.1.6
   H+ + 2-Oxobutyrate + Pyruvate => 2-Aceto-2-hydroxybutanoate + CO2  (cytosol)
   Rhea 27657, 27655; KEGG R08648; MetaNetX MNXR135723, MNXR95260

3. acetyl-CoA:3-methyl-2-oxobutanoate C-acetyltransferase (thioester-hydrolysing, carboxymethyl-forming), EC 2.3.3.13, 4.1.3.12
   3-Methyl-2-oxobutanoate + H2O + Acetyl-CoA => H+ + 2-Isopropylmalate + CoA  (cytosol)
   Rhea 21525, 21527; KEGG R01213; MetaNetX MNXR132738, MNXR100879

4. (R)-2,3-Dihydroxy-3-methylpentanoate hydro-lyase, EC 4.2.1.9
   2,3-Dihydroxy-3-methylvalerate => 3MOP + H2O  (cytosol)
   Rhea 27697, 27695; KEGG R05070; MetaNetX MNXR134508, MNXR97359

5. L-Isoleucine:NAD+ oxidoreductase(deaminating), EC 1.4.1.9
   NH3 + 3MOP + NADH + H+ => H2O + L-Isoleucine + NAD  (cytosol)
   Rhea 32962; KEGG R02196; MetaNetX MNXR107368